Transport in Helicobacter pylori UM032
Subsystem of 1311573.5 (emmamglass/Bacterial_Pathogens_GENRE_Database), a genome-scale metabolic model of Helicobacter pylori UM032. It holds 45 reactions.
The model file names no subsystems; reactions are grouped by the subsystem or pathway that their identifiers have in BiGG, VMH, KEGG or MetaCyc, so a group may be only a fragment of its pathway.

reaction | equation | compartment | EC | gene rule | PMID
rxn30534_c: Tetrathionate Reductase | Tetrathionate [extracellular] + Ubiquinol-8 [extracellular] ⇌ 2 H2S2O3 [cytosol] + Ubiquinone-8 [cytosol] | several | - | - | -
rxn13752_c: Tetrathionate Reductase | Tetrathionate [extracellular] + methymenaquinol 7 [extracellular] ⇌ 2 H2S2O3 [cytosol] + methylmenaquinone 7 [cytosol] | several | - | - | -
rxn13746_c: Sulfite Reductase (methylmenaquinone) | Sulfite [extracellular] + 3 methymenaquinol 7 [extracellular] ⇌ 3 methylmenaquinone 7 [cytosol] + 3 H2O [cytosol] + H2S [cytosol] | several | - | - | -
rxn13679_c: Co(III) Reductase: S. oneidensis | methymenaquinol 7 [extracellular] + 2 Co3+ [extracellular] ⇌ 2 H+ [cytosol] + 2 Co2+ [cytosol] + methylmenaquinone 7 [cytosol] | several | - | - | -
rxn08240_c: cobalt (Co+2) transport out via proton antiport (periplasm) | H+ [extracellular] + Co2+ [extracellular] ⇌ H+ [cytosol] + Co2+ [cytosol] | several | - | - | -
rxn13724_c: Manganese oxide reductase | 2 H+ [extracellular] + methymenaquinol 7 [extracellular] + Manganese(IV) oxide [extracellular] ⇌ 2 H2O [cytosol] + Mn2+ [cytosol] + methylmenaquinone 7 [cytosol] | several | - | - | -
rxn08947_c: manganese transport in via permease (no H+) | Mn2+ [extracellular] ⇌ Mn2+ [cytosol] | several | - | - | -
rxn13734_c: Nitrite Reductase | H+ [extracellular] + Nitrite [extracellular] + 3 methymenaquinol 7 [extracellular] ⇌ 2 H2O [cytosol] + NH3 [cytosol] + 3 methylmenaquinone 7 [cytosol] | several | 1.7.2.2 | - | -
rxn09640_c: Squalene-2,3-epoxide endoplamic reticular transport | Squalene 2,3-oxide [extracellular] ⇌ Squalene 2,3-oxide [cytosol] | several | - | - | -
rxn11317_c: 3Mop Reversible Trasport | 3MOP [extracellular] ⇌ 3MOP [cytosol] | several | - | - | -
rxn31585_c: Light_rxn_2 | 3 Phosphate [extracellular] + 14 H+ [extracellular] + 3 ADP [cytosol] ⇌ 3 H2O [cytosol] + 3 ATP [cytosol] + 11 H+ [cytosol] | several | - | - | -
rxn41398_c: electrogenic potassium:proton antiport | 2 H+ [extracellular] + K+ [extracellular] ⇌ 2 H+ [cytosol] + K+ [cytosol] | several | - | - | -
rxn13121_c: Transport of dethiobiotin, mitochondrial | Dethiobiotin [extracellular] ⇌ Dethiobiotin [cytosol] | several | - | - | -
rxn30281_c: Dipeptide transport (met-ala) | L-met-L-ala [extracellular] ⇌ L-met-L-ala [cytosol] | several | - | - | -
rxn33815_c: - | CoproporphyrinogenIII [extracellular] ⇌ CoproporphyrinogenIII [cytosol] | several | - | - | -
rxn44825_c: Cotransport of L-histidine and H+ | 2 H+ [extracellular] + 2 L-Histidine [extracellular] ⇌ 2 H+ [cytosol] + 2 L-Histidine [cytosol] | several | - | - | -
rxn08999_c: nitrite transport via diffusion (extracellular to periplasm) | Nitrite [extracellular] ⇌ Nitrite [cytosol] | several | - | - | -
rxn30277_c: Dipeptide transport (gly-asn) | gly-L-asn [extracellular] ⇌ gly-L-asn [cytosol] | several | - | - | -
rxn05514_c: calcium transport in/out via proton antiporter | Ca2+ [extracellular] + H+ [extracellular] ⇌ Ca2+ [cytosol] + H+ [cytosol] | several | 2.A.19.-.- | - | -
rxn13096_c: Mitochondrial thiamine pyrophosphate carrier 1 | TPP [extracellular] ⇌ TPP [cytosol] | several | - | - | -
rxn08921_c: magnesium (Mg+2) transport in/out via proton antiport (periplasm) | 2 H+ [extracellular] + Mg [extracellular] ⇌ 2 H+ [cytosol] + Mg [cytosol] | several | - | - | -
rxn13664_c: L-Aspartate Oxidase | 2 Cytochrome c3+ [extracellular] + H2O [extracellular] + Sulfite [extracellular] ⇌ Sulfate [cytosol] + 3 H+ [cytosol] + 2 Cytochrome c2+ [cytosol] | several | - | - | -
rxn34206_c: ubiquinol-cytochrome c oxidoreductase Complex III | 1.5 H+ [extracellular] + 2 Cytochrome c3+ [extracellular] + Ubiquinol-8 [extracellular] ⇌ 3.5 H+ [cytosol] + 2 Cytochrome c2+ [cytosol] + Ubiquinone-8 [cytosol] | several | - | - | -
rxn08233_c: Chloride/Proton Antiport | 2 Cl- [extracellular] + H+ [extracellular] ⇌ H+ [cytosol] + 2 Cl- [cytosol] | several | - | - | -
rxn45866_c: ADP:ATP exchange | Phosphate [extracellular] ⇌ ATP [cytosol] + ADP [cytosol] + Phosphate [cytosol] | several | - | - | -
rxn47859_c: Cotransport of L-alanine and H+ | 2 L-Alanine [extracellular] + 2 H+ [extracellular] ⇌ 2 L-Alanine [cytosol] + 2 H+ [cytosol] | several | - | - | -
rxn05305_c: L-Lysine Transport Out Via Proton Antiport Reversible | L-Lysine [extracellular] + H+ [extracellular] ⇌ L-Lysine [cytosol] + H+ [cytosol] | several | - | - | -
rxn40745_c: Cotransport of L-phenylalanine and H+ | 2 L-Phenylalanine [extracellular] + 2 H+ [extracellular] ⇌ 2 L-Phenylalanine [cytosol] + 2 H+ [cytosol] | several | - | - | -
rxn09339_c: L-tyrosine transport via diffusion (extracellular to periplasm) | L-Tyrosine [extracellular] ⇌ L-Tyrosine [cytosol] | several | - | - | -
rxn09327_c: L-tryptophan transport via diffusion (extracellular to periplasm) | L-Tryptophan [extracellular] ⇌ L-Tryptophan [cytosol] | several | - | - | -
rxn05468_c: Trans-Rxnavi-26568.Ce | O2 [extracellular] ⇌ O2 [cytosol] | several | - | - | -
rxn05226_c: D-Glucose Transport Via Pep:Pyr Pts | D-Glucose [extracellular] + Phosphoenolpyruvate [cytosol] → Pyruvate [cytosol] + D-glucose-6-phosphate [cytosol] | several | - | - | -
rxn09192_c: Na+/Proline-L symporter (periplasm) | L-Proline [extracellular] + Na+ [extracellular] ⇌ L-Proline [cytosol] + Na+ [cytosol] | several | - | - | -
rxn47074_c: Cotransport of L-cysteine and H+ | 2 H+ [extracellular] + 2 L-Cysteine [extracellular] ⇌ 2 H+ [cytosol] + 2 L-Cysteine [cytosol] | several | - | - | -
rxn34424_c: Ferric Iron Updtake (Oxidizing), Plasma Membrane | O2 [extracellular] + 4 H+ [extracellular] + 4 Fe2+ [extracellular] ⇌ 2 H2O [cytosol] + 4 fe3 [cytosol] | several | - | - | -
rxn08162_c: L-asparagine transport via diffusion (extracellular to periplasm) | L-Asparagine [extracellular] ⇌ L-Asparagine [cytosol] | several | - | - | -
rxn42058_c: Cotransport of L-glycine and H+ | 2 Glycine [extracellular] + 2 H+ [extracellular] ⇌ 2 Glycine [cytosol] + 2 H+ [cytosol] | several | - | - | -
rxn05241_c: L-Isoleucine Transport In Via Sodium Symport | L-Isoleucine [extracellular] + Na+ [extracellular] ⇌ L-Isoleucine [cytosol] + Na+ [cytosol] | several | - | - | -
rxn27379_c: sodium independent glutamine/arginine exchange | L-Arginine [extracellular] + L-Glutamine [extracellular] ⇌ L-Arginine [cytosol] + L-Glutamine [cytosol] | several | - | - | -
rxn47471_c: Cotransport of L-methionine and H+ | 2 L-Methionine [extracellular] + 2 H+ [extracellular] ⇌ 2 L-Methionine [cytosol] + 2 H+ [cytosol] | several | - | - | -
rxn09306_c: L-threonine  via sodium symport (periplasm) | L-Threonine [extracellular] + Na+ [extracellular] ⇌ L-Threonine [cytosol] + Na+ [cytosol] | several | - | - | -
rxn42988_c: Cotransport of L-serine and H+ | 2 L-Serine [extracellular] + 2 H+ [extracellular] ⇌ 2 L-Serine [cytosol] + 2 H+ [cytosol] | several | - | - | -
rxn46214_c: Cotransport of L-leucine and H+ | 2 H+ [extracellular] + 2 L-Leucine [extracellular] ⇌ 2 H+ [cytosol] + 2 L-Leucine [cytosol] | several | - | - | -
rxn09865_c: aspartate-glutamate peroxisomal shuttle | L-Glutamate [extracellular] + L-Aspartate [extracellular] ⇌ L-Glutamate [cytosol] + L-Aspartate [cytosol] | several | - | - | -
rxn05242_c: L-Valine Transport In Via Sodium Symport | L-Valine [extracellular] + Na+ [extracellular] ⇌ L-Valine [cytosol] + Na+ [cytosol] | several | - | - | -